A KEGG organism pathway
Organism: Candidatus Carsonella ruddii CE (Prokaryotes > Bacteria > other Gammaproteobacteria > Carsonella)
The steps and any description are KEGG's general ones. This genome's genes are matched to them by orthology.

Genes:
dnaK (A33U_086): molecular chaperone DnaK [K04043]
groEL (A33U_064): chaperonin GroEL [K04077; EC 5.6.1.7]

This pathway is RNA degradation - Candidatus Carsonella ruddii CE.
KEGG pathway cru03018
Class: Genetic Information Processing > Folding, sorting and degradation

The correct processing, quality control and turnover of cellular RNA molecules are critical to many aspects in the expression of genetic information. In eukaryotes, two major pathways of mRNA decay exist and both pathways are initiated by poly(A) shortening of the mRNA. In the 5' to 3' pathway, this is followed by decapping which then permits the 5' to 3' exonucleolytic degradation of transcripts. In the 3' to 5' pathway, the exosome, a large multisubunit complex, plays a key role. The exosome exists in archaeal cells, too. In bacteria, endoribonuclease E, a key enzyme involved in RNA decay and processing, organizes a protein complex called degradosome. RNase E or R interacts with the phosphate-dependent exoribonuclease polynucleotide phosphorylase, DEAD-box helicases, and additional factors in the RNA-degrading complex.
